Phenylpropanoid biosynthesis in Helicobacter pylori CPY1662
Subsystem of AGORA2 Helicobacter pylori CPY1662, a genome-scale metabolic model of Helicobacter pylori CPY1662, version 2.01. It holds 4 reactions and 2 genes.
Reactions are grouped by the subsystem they have in other AGORA2 strains.

1. Coniferyl aldehyde:NADP oxidoreductase
   Coniferaldehyde + H2O + NADP+ ⇌ Ferulate + 2 H+ + NADPH  (cytoplasm)
   Genes: HPCPY1662_RS05180 or WP_001919482.1

2. Coniferyl aldehyde:NAD oxidoreductase
   Coniferaldehyde + H2O + NAD+ ⇌ Ferulate + 2 H+ + NADH  (cytoplasm)
   Genes: HPCPY1662_RS05180 or WP_001919482.1

3. sinapoyl aldehyde:NADP oxidoreductase
   H2O + NADP+ + Sinapaldehyde ⇌ 2 H+ + NADPH + Sinapate  (cytoplasm)
   Genes: WP_001919482.1 or HPCPY1662_RS05180

4. sinapoyl aldehyde:NAD oxidoreductase
   H2O + NAD+ + Sinapaldehyde ⇌ 2 H+ + NADH + Sinapate  (cytoplasm)
   Genes: HPCPY1662_RS05180 or WP_001919482.1

Genes: HPCPY1662_RS05180, WP_001919482.1